AGORA2 Pseudomonas aeruginosa C3719: Folate metabolism
Organism: Pseudomonas aeruginosa C3719
26 reactions and 36 genes.
Reactions are grouped by the subsystem they have in other AGORA2 strains.

- chorismate + L-glutamine => 4-amino-4-deoxychorismate + L-glutamate in the cytoplasm. 4-amino-4-deoxychorismate synthase (EC 2.6.1.85), encoded by PACG_RS25330 or PACG_RS25330 or PACG_RS36680 or PACG_RS13295 or WP_004344904.1.
- 4-amino-4-deoxychorismate => 4-Aminobenzoate + proton + Pyruvate in the cytoplasm. 4-aminobenzoate synthase (EC 4.1.3.38), encoded by WP_004344662.1.
- 2-Amino-4-hydroxy-6-hydroxymethyl-7,8-dihydropteridine + 4-Aminobenzoate => Dihydropteroate + Water in the cytoplasm. dihydropteroate synthase (EC 2.5.1.15), encoded by PACG_RS32400 or WP_003095197.1.
- ATP + Dihydropteroate + L-glutamate => ADP + 7,8-Dihydrofolate + proton + hydrogenphosphate in the cytoplasm. dihydrofolate synthase (EC 6.3.2.12), encoded by PACG_RS19675 and PACG_RS19675.
- 7,8-Dihydrofolate + Nicotinamide adenine dinucleotide phosphate <=> Folate + Nicotinamide adenine dinucleotide phosphate - reduced in the cytoplasm. dihydrofolate reductase (EC 1.5.1.3), encoded by PACG_RS21245 or PACG_RS26675.
- 7,8-Dihydrofolate + proton + Nicotinamide adenine dinucleotide phosphate - reduced <=> Nicotinamide adenine dinucleotide phosphate + 5,6,7,8-Tetrahydrofolate in the cytoplasm. Dihydrofolate Reductase (EC 1.5.1.3), encoded by PACG_RS21245 or PACG_RS26675.
- ATP + L-glutamate + 5,6,7,8-Tetrahydrofolate => ADP + proton + hydrogenphosphate + Tetrahydrofolyl-[Glu](2) in the cytoplasm. TetrahydrofolateL-glutamate gamma-ligase (ADP-forming) (EC 6.3.2.17), encoded by PACG_RS19675 and PACG_RS19675.
- Glycine + Nicotinamide adenine dinucleotide + 5,6,7,8-Tetrahydrofolate => Carbon dioxide + 5,10-Methylenetetrahydrofolate + Nicotinamide adenine dinucleotide - reduced + Ammonium in the cytoplasm. Glycine Cleavage System (EC 2.1.2.10), encoded by WP_003123626.1 or WP_003112584.1 or PACG_RS36450.
- 5-Methyltetrahydrofolate + Nicotinamide adenine dinucleotide phosphate <=> 2 proton + 5,10-Methylenetetrahydrofolate + Nicotinamide adenine dinucleotide phosphate - reduced in the cytoplasm. methylenetetrahydrofolate reductase NADPH2 (EC 1.5.1.20), encoded by PACG_RS26280.
- 5,10-Methylenetetrahydrofolate + Nicotinamide adenine dinucleotide phosphate <=> 5,10-Methenyltetrahydrofolate + Nicotinamide adenine dinucleotide phosphate - reduced in the cytoplasm. Methylenetetrahydrofolate Dehydrogenase (NADP) (EC 1.5.1.5), encoded by PACG_RS13485 and PACG_RS13485.
- 5-formyltetrahydrofolate(2-) + proton <=> Water + 5,10-Methenyltetrahydrofolate in the cytoplasm. aminomethyltransferase, encoded by WP_003112584.1 or PACG_RS36450.
- Water + 5,10-Methenyltetrahydrofolate <=> 10-Formyltetrahydrofolate + proton in the cytoplasm. Methenyltetrahydrofolate Cyclohydrolase (EC 3.5.4.9), encoded by PACG_RS13485 and PACG_RS13485.
- 10-Formyltetrahydrofolate + ATP + 4 L-glutamate => 10-formyltetrahydrofolate-[Glu](5) + ADP + 3 Water + proton + hydrogenphosphate in the cytoplasm. Folylpolyglutamate Synthetase (10Fthf) (EC 6.3.2.17), encoded by PACG_RS19675 and PACG_RS19675.
- 10-Formyltetrahydrofolate + Water => Formate + proton + 5,6,7,8-Tetrahydrofolate in the cytoplasm. formyltetrahydrofolate deformylase (EC 3.5.1.10), encoded by WP_003101174.1 or PACG_RS29170 or WP_003096786.1 or PACG_RS34980.
- ATP + 7,8-Dihydrofolate + Formate <=> 10-Formyldihydrofolate + ADP + hydrogenphosphate in the cytoplasm. Formate:dihydrofolate ligase (ADP-forming), encoded by WP_003117095.1.
- N2-Formyl-N1-(5-phospho-D-ribosyl)glycinamide + 2 proton + 5,6,7,8-Tetrahydrofolate <=> N1-(5-Phospho-D-ribosyl)glycinamide + Water + 5,10-Methenyltetrahydrofolate in the cytoplasm. rxn03005, encoded by WP_003112584.1 or PACG_RS36450.
- 2-Amino-4-hydroxy-6-hydroxymethyl-7,8-dihydropteridine diphosphate + 4-Aminobenzoate => Dihydropteroate + Diphosphate in the cytoplasm. dihydropteroate synthase (EC 2.5.1.15), encoded by PACG_RS32400 or WP_003095197.1.
- 7,8-dihydroneopterin 3-triphosphate(4-) + 3 Water => Dihydroneopterin + 2 proton + 3 hydrogenphosphate in the cytoplasm. alkaline phosphatase (Dihydroneopterin) (EC 3.1.3.1), encoded by WP_003118279.1 or WP_003112133.1 or PACG_RS20550.
- Dihydroneopterin => 2-Amino-4-hydroxy-6-hydroxymethyl-7,8-dihydropteridine + glycolaldehyde in the cytoplasm. dihydroneopterin aldolase (EC 4.1.2.25), encoded by PACG_RS25555 or WP_003099587.1.
- 2-Amino-4-hydroxy-6-hydroxymethyl-7,8-dihydropteridine + ATP => 2-Amino-4-hydroxy-6-hydroxymethyl-7,8-dihydropteridine diphosphate + AMP + proton in the cytoplasm. 2-amino-4-hydroxy-6-hydroxymethyldihydropteridine diphosphokinase (EC 2.7.6.3), encoded by PACG_RS32510 or PACG_RS25550 or WP_003095144.1 or WP_003099585.1.
- meso-2,6-Diaminoheptanedioate + Water + Nicotinamide adenine dinucleotide phosphate <=> proton + L-2-Amino-6-oxopimelate + Nicotinamide adenine dinucleotide phosphate - reduced + Ammonium in the cytoplasm. Meso-diaminopimelate D-dehydrogenase (EC 1.4.1.16), encoded by WP_003116276.1.
- 5-formyltetrahydrofolate(2-) + ATP => ADP + 5,10-Methenyltetrahydrofolate + hydrogenphosphate in the cytoplasm. 5-Formethyltetrahydrofolate Cyclo-Ligase (EC 6.3.3.2), encoded by PACG_RS30085 or WP_003096321.1 or WP_003084901.1.
- GTP + Water => Formamidopyrimidine nucleoside triphosphate in the cytoplasm. GTP 7, 8-8, 9-Dihydrolase (EC 3.5.4.16), encoded by PACG_RS21250 or PACG_RS12890 or PACG_RS28580.
- Formamidopyrimidine nucleoside triphosphate + Water => 2,5-Diaminopyrimidine nucleoside triphosphate + Formate + proton in the cytoplasm. Formamidopyrimidine Nucleoside Triphosphate 7, 8-8, 9-Dihydrolase (EC 3.5.4.16), encoded by PACG_RS21250 or PACG_RS12890 or PACG_RS28580.
- 2,5-Diaminopyrimidine nucleoside triphosphate => 2,5-Diamino-6-(5-triphosphoryl-3,4-trihydroxy-2-oxopentyl)- amino-4-oxopyrimidine in the cytoplasm. GTP 7, 8-8, 9-Dihydrolase (EC 3.5.4.16), encoded by PACG_RS12890 or PACG_RS21250 or PACG_RS28580.
- 7,8-dihydroneopterin 3-triphosphate(4-) + Water => 2,5-Diamino-6-(5-triphosphoryl-3,4-trihydroxy-2-oxopentyl)- amino-4-oxopyrimidine in the cytoplasm. 2-Amino-4-Hydroxy-6- (Erythro-1, 2, 3-Trihydroxypropyl) Dihydropteridine Triphosphate 7, 8-8, 9-Dihydrolase (EC 3.5.4.16), encoded by PACG_RS21250 or PACG_RS12890 or PACG_RS28580.

Genes: WP_004344662.1, PACG_RS25330, PACG_RS36680, PACG_RS13295, WP_004344904.1, WP_003118279.1, WP_003112133.1, PACG_RS20550, WP_003116276.1, PACG_RS21245, PACG_RS26675, PACG_RS19675, PACG_RS25555, WP_003099587.1, PACG_RS32400, WP_003095197.1, WP_003117095.1, WP_003112584.1, PACG_RS36450, PACG_RS30085, WP_003096321.1, WP_003084901.1, WP_003101174.1, PACG_RS29170, WP_003096786.1, PACG_RS34980, WP_003123626.1, PACG_RS32510, PACG_RS25550, WP_003095144.1, WP_003099585.1, PACG_RS26280, PACG_RS13485, PACG_RS21250, PACG_RS12890, PACG_RS28580